superpathway of pterocarpan biosynthesis (via daidzein) in an organism or community that the file does not name
Subsystem of Soybean_GSMM (LucianaMartins26/DielModels), a genome-scale metabolic model of an organism or community that the file does not name. It holds 10 reactions and 27 genes.
The model file names no subsystems; reactions are grouped by the subsystem or pathway that their identifiers have in BiGG, VMH, KEGG or MetaCyc, so a group may be only a fragment of its pathway.

1. formononetin,NADPH:oxygen oxidoreductase (2'-hydroxylating) (RXN-4501_c)
   daidzein + NADPH + oxygen + H+ => 2'-hydroxydaidzein + NADP+ + H2O  (cytosol)

2. 2'-hydroxy-2,3-dihydrodaidzein:NADP+ 2-oxidoreductase (RXN-4502_c)
   2'-hydroxydaidzein + NADPH + H+ => 2'-hydroxydihydrodaidzein + NADP+  (cytosol)

3. (6aR,11aR)-3,9-dihydroxypterocarpan:NADP+ 2'-oxidoreductase (RXN-4504_c)
   2'-hydroxydihydrodaidzein + NADPH + H+ => (3R)-3-(2,4-dihydroxyphenyl)-3,4-dihydro-2H-1-benzopyran-4,7-diol + NADP+  (cytosol)

4. RXN-13699_c
   (3R)-3-(2,4-dihydroxyphenyl)-3,4-dihydro-2H-1-benzopyran-4,7-diol => (6aR,11aR)-3,9-dihydroxypterocarpan + H2O  (cytosol)

5. (6aR,11aR)-3,9-dihydroxypterocarpan,NADPH:oxygen oxidoreductase (RXN-4505_c)
   (6aR,11aR)-3,9-dihydroxypterocarpan + NADPH + oxygen + H+ => (-)-glycinol + NADP+ + H2O  (cytosol)
   Genes: GN7V-42159 or GN7V-45101 or GN7V-45706 or GN7V-46126 or GN7V-48091 or GN7V-49779 or GN7V-52264 or GN7V-53218 or GN7V-55111 or GN7V-55352 or GN7V-55454 or GN7V-56858 or GN7V-61204 or G-5681

6. dimethylallyl-diphosphate:(6aS,11aS)-3,6a,9-trihydroxypterocarpan (RXN-4509_c)
   (-)-glycinol + DMAPP => (6αS,11αS)-4-dimethylallyl-3,6α,9-trihydroxypterocarpan + diphosphate  (cytosol)
   Genes: GN7V-64457 or GN7V-52166 or GN7V-60637 or GN7V-45429 or GN7V-62971 or GN7V-56251 or GN7V-55618 or GN7V-48984 or GN7V-63376 or GN7V-40741 or GN7V-52709 or GN7V-64934 or GN7V-65184

7. 4-dimethylallyl-(6aS,11aS)-3,6a,9-trihydroxypterocarpan,NADPH:oxygen (RXN-4511_c)
   (6αS,11αS)-4-dimethylallyl-3,6α,9-trihydroxypterocarpan + NADPH + oxygen + H+ => glyceollin I + NADP+ + 2 H2O  (cytosol)

8. dimethylallyl-diphosphate:(6aS,11aS)-3,6a,9-trihydroxypterocarpan (RXN-4510_c)
   (-)-glycinol + DMAPP => (6αS,11αS)-2-dimethylallyl-3,6α,9-trihydroxypterocarpan + diphosphate  (cytosol)
   Genes: GN7V-64457 or GN7V-52166 or GN7V-60637 or GN7V-45429 or GN7V-62971 or GN7V-56251 or GN7V-55618 or GN7V-48984 or GN7V-63376 or GN7V-40741 or GN7V-52709 or GN7V-64934 or GN7V-65184

9. 2-dimethylallyl-(6aS,11aS)-3,6a,9-trihydroxypterocarpan,NADPH:oxygen (RXN-4512_c)
   (6αS,11αS)-2-dimethylallyl-3,6α,9-trihydroxypterocarpan + NADPH + oxygen + H+ => glyceollin II + NADP+ + 2 H2O  (cytosol)

10. 2-dimethylallyl-(6aS,11aS)-3,6a,9-trihydroxypterocarpan,NADPH:oxygen (RXN-4513_c)
   (6αS,11αS)-2-dimethylallyl-3,6α,9-trihydroxypterocarpan + NADPH + oxygen + H+ => glyceollin III + NADP+ + 2 H2O  (cytosol)

Genes: GN7V-42159, GN7V-45101, GN7V-45706, GN7V-46126, GN7V-48091, GN7V-49779, GN7V-52264, GN7V-53218, GN7V-55111, GN7V-55352, GN7V-55454, GN7V-56858, GN7V-61204, G-5681, GN7V-64457, GN7V-52166, GN7V-60637, GN7V-45429, GN7V-62971, GN7V-56251, GN7V-55618, GN7V-48984, GN7V-63376, GN7V-40741, GN7V-52709, GN7V-64934, GN7V-65184